Pyrimidine synthesis in Enterococcus faecalis ATCC 29212
Subsystem of Enterococcus faecalis ATCC 29212 (maitevs/proyecto_redes), a genome-scale metabolic model of Enterococcus faecalis ATCC 29212. It holds 11 reactions and 1 gene.
The model file names no subsystems; reactions are grouped by the subsystem or pathway that their identifiers have in BiGG, VMH, KEGG or MetaCyc, so a group may be only a fragment of its pathway.

reaction | equation | compartment | EC | gene rule | PMID
Cytidine kinase (dCTP:Cytidine) | Cytidine + DCTP → CMP + DCDP + H+ | cytosol | - | BQ6123_RS05930 | -
Cytidine kinase (dUTP:Cytidine) | Cytidine + DUTP → CMP + DUDP + H+ | cytosol | - | BQ6123_RS05930 | -
Cytidine kinase (dATP:Cytidine) | Cytidine + DATP → CMP + DADP + H+ | cytosol | - | BQ6123_RS05930 | -
Cytidine kinase (dGTP:Cytidine) | Cytidine + DGTP → CMP + DGDP + H+ | cytosol | - | BQ6123_RS05930 | -
Cytidine kinase (dTTP:Cytidine) | Cytidine + DTTP → CMP + DTDP + H+ | cytosol | - | BQ6123_RS05930 | -
Uridine kinase (UTP:Uridine) | Uridine + UTP → H+ + UDP + UMP | cytosol | - | BQ6123_RS05930 | -
Uridine kinase (dCTP:Uridine) | DCTP + Uridine → DCDP + H+ + UMP | cytosol | - | BQ6123_RS05930 | -
Uridine kinase (dUTP:Uridine) | DUTP + Uridine → DUDP + H+ + UMP | cytosol | - | BQ6123_RS05930 | -
Uridine kinase (dATP:Uridine) | DATP + Uridine → DADP + H+ + UMP | cytosol | - | BQ6123_RS05930 | -
Uridine kinase (dGTP:Uridine) | DGTP + Uridine → DGDP + H+ + UMP | cytosol | - | BQ6123_RS05930 | -
Uridine kinase (dTTP:Uridine) | DTTP + Uridine → DTDP + H+ + UMP | cytosol | - | BQ6123_RS05930 | -